AGORA2 Staphylococcus epidermidis VCU123: genome-scale metabolic model of Staphylococcus epidermidis VCU123 (version 2.01)
AGORA2 reconstructs the metabolism of human-associated microbes: drafts from KBase/ModelSEED refined with the DEMETER pipeline (Heinken et al. 2023, PMID 36658342).

The model has 1655 reactions, 1564 metabolites and 1118 genes. Metabolites by compartment: cytosol 1390, extracellular space 174.

Subsystems (reactions, genes):
- Exchange/demand reaction: 191, 121
- Glycerophospholipid metabolism: 175, 59
- Transport, extracellular: 169, 139
- Fatty acid synthesis: 120, 15
- Cell wall biosynthesis: 82, 46
- Nucleotide interconversion: 69, 50
- Valine, leucine, and isoleucine metabolism: 37, 34
- Arginine and proline metabolism: 35, 51
- Glycolysis/gluconeogenesis: 31, 51
- Folate metabolism: 29, 26
- Pyruvate metabolism: 29, 47
- Xenobiotics metabolism: 29, 27
- Ubiquinone and other terpenoid-quinone biosynthesis: 25, 12
- Methionine and cysteine metabolism: 24, 33
- Fatty acid oxidation: 23, 18
- Pyrimidine synthesis: 23, 15
- Pentose phosphate pathway: 21, 30
- Citric acid cycle: 20, 29
- Glycine, serine, alanine, and threonine metabolism: 20, 27
- Peptide metabolism: 18, 4
- Flavonoid, isoflavonoid, and polyphenol metabolism: 16, 15
- Reactions with no subsystem: 16, 25
- Miscellaneous: 15, 25
- Fructose and mannose metabolism: 14, 23
- Lysine metabolism: 13, 18
- Purine catabolism: 13, 15
- Tryptophan metabolism: 13, 20
- Histidine metabolism: 13, 18
- CoA synthesis: 12, 13
- Pyrimidine catabolism: 12, 14
- Glutamate metabolism: 12, 15
- Vitamin B2 metabolism: 12, 15
- Phenylalanine metabolism: 12, 12
- NAD metabolism: 12, 11
- Vitamin B12 metabolism: 11, 9
- Aminosugar metabolism: 11, 17
- Purine synthesis: 11, 13
- Alanine and aspartate metabolism: 11, 10
- Thiamine metabolism: 11, 23
- Propanoate metabolism: 10, 17
- Glutathione metabolism: 10, 9
- Biotin metabolism: 10, 11
- Terpenoid backbone biosynthesis: 10, 9
- Heme synthesis: 10, 9
- Pentose and glucuronate interconversions: 9, 12
- Urea cycle: 9, 13
- Vitamin B6 metabolism: 8, 11
- Galactose metabolism: 8, 12
- Beta-alanine metabolism: 8, 15
- Sulfur metabolism: 8, 16
- Glyoxylate and dicarboxylate metabolism: 7, 14
- Tyrosine metabolism: 7, 12
- Squalene and cholesterol synthesis: 7, 16
- Butanoate metabolism: 6, 11
- Starch and sucrose metabolism: 6, 6
- Inositol phosphate metabolism: 6, 5
- Drug metabolism: 4, 3
- Nucleotide salvage pathway: 4, 7
- Phenylpropanoid biosynthesis: 4, 2
- Nucleotide sugar metabolism: 4, 7
- Cholesterol metabolism: 4, 4
- O-glycan degradation: 4, 1
- Vitamin A metabolism: 4, 6
- Selenoamino acid metabolism: 4, 7
- Unassigned: 4, 5
- Methane metabolism: 3, 3
- N-glycan degradation: 3, 2
- Sphingolipid metabolism: 3, 3
- Tetrahydrobiopterin metabolism: 3, 3
- Bile acid metabolism: 3, 6
- Fatty acid biosynthesis: 3, 3
- Naphthalene degradation: 3, 1
- Polycyclic aromatic hydrocarbon degradation: 2, 1
- Benzoate degradation: 2, 2
- Zeatin biosynthesis: 2, 2
- D-Arginine and D-ornithine metabolism: 2, 1
- Toluene degradation: 2, 4
- Aminobenzoate degradation: 2, 2
- Atrazine degradation: 2, 1
- C5-branched dibasic acid metabolism: 2, 4
- Oxidative phosphorylation: 2, 6
- tRNA Charging: 2, 3
- Geraniol degradation: 2, 5
- Taurine and hypotaurine metabolism: 2, 3
- Histone phosphorylation: 2, 4
- Limonene and pinene degradation: 2, 2
- Nitrogen metabolism: 2, 1
- Isoquinoline alkaloid biosynthesis: 2, 3
- ROS detoxification: 2, 5
- Others: 2, 4
- Plant polysaccharide degradation: 1, 1
- Indole alkaloid biosynthesis: 1, 1
- Steroid metabolism: 1, 3
- Nicotine degradation: 1, 1
- Glycosphingolipid metabolism: 1, 1
- Arachidonic acid metabolism: 1, 2
- Ubiquinone synthesis: 1, 1
- Biosynthesis of siderophore group nonribosomal peptides: 1, 1
- Lipopolysaccharide biosynthesis: 1, 2
- Primary amine metabolism: 1, 2
- Cyanoamino acid metabolism: 1, 3
- Lipoate metabolism: 1, 1
- Bile acid synthesis: 1, 3